Ubiquinone and other terpenoid-quinone biosynthesis - Arthrobacter sp. 'calajunan' LS16
KEGG pathway arl00130
Organism: Arthrobacter sp. 'calajunan' LS16 (Prokaryotes > Bacteria > Actinomycetota > Arthrobacter)
Projected from a reference pathway through KEGG orthologs, so not all of it need apply to this organism.
Only part of this genome's gene assignments is listed here.
Class: Metabolism > Metabolism of cofactors and vitamins

[Menaquinone biosynthesis, chorismate (+ polyprenyl-PP) => menaquinol (module M00116, partly present)]
1) Chorismate <=> Isochorismate (R01717, EC 5.4.4.2). Catalysed by menaquinone-specific isochorismate synthase: AFL94_12435.
2) Isochorismate => 2-Succinyl-5-enolpyruvyl-6-hydroxy-3-cyclohexene-1-carboxylate. Isochorismate + 2-Oxoglutarate <=> 2-Succinyl-5-enolpyruvyl-6-hydroxy-3-cyclohexene-1-carboxylate + CO2 (R08165, EC 2.2.1.9). Catalysed by 2-succinyl-5-enolpyruvyl-6-hydroxy-3-cyclohexene-1-carboxylate synthase: AFL94_12455.
3) 2-Succinyl-5-enolpyruvyl-6-hydroxy-3-cyclohexene-1-carboxylate => (1R,6R)-6-Hydroxy-2-succinylcyclohexa-2,4-diene-1-carboxylate. Reaction R08166.
4) (1R,6R)-6-Hydroxy-2-succinylcyclohexa-2,4-diene-1-carboxylate => 2-Succinylbenzoate. 2-Succinylbenzoate + H2O <=> (1R,6R)-6-Hydroxy-2-succinylcyclohexa-2,4-diene-1-carboxylate (R04031, EC 4.2.1.113). Catalysed by o-succinylbenzoate synthase: AFL94_12465.
5) 2-Succinylbenzoate => 2-Succinylbenzoyl-CoA. ATP + 2-Succinylbenzoate + CoA <=> AMP + Diphosphate + 2-Succinylbenzoyl-CoA (R04030, EC 6.2.1.26). Catalysed by o-succinylbenzoate---CoA ligase: AFL94_12645.
6) 2-Succinylbenzoyl-CoA <=> 1,4-Dihydroxy-2-naphthoyl-CoA. 2-Succinylbenzoyl-CoA <=> 1,4-Dihydroxy-2-naphthoyl-CoA + H2O (R07263, EC 4.1.3.36). Catalysed by naphthoate synthase: AFL94_12640.
7) 1,4-Dihydroxy-2-naphthoyl-CoA => 1,4-Dihydroxy-2-naphthoate. Reaction R07262.
8) 1,4-Dihydroxy-2-naphthoate + all-trans-Polyprenyl diphosphate => Demethylmenaquinol. all-trans-Polyprenyl diphosphate + 1,4-Dihydroxy-2-naphthoate <=> Demethylmenaquinol + Diphosphate + CO2 (R10757, EC 2.5.1.74). Catalysed by 1,4-dihydroxy-2-naphthoate polyprenyltransferase: AFL94_12650.
9) Demethylmenaquinol => Menaquinol. Demethylmenaquinol + S-Adenosyl-L-methionine <=> Menaquinol + S-Adenosyl-L-homocysteine (R09736, EC 2.1.1.163). Catalysed by demethylmenaquinone methyltransferase / 2-methoxy-6-polyprenyl-1,4-benzoquinol methylase: AFL94_00650.

[Further reactions]
2,3-Dimethyl-5-phytylquinol <=> gamma-Tocopherol (R07502, EC 5.5.1.24). Catalysed by tocopherol cyclase: AFL94_11610.
2-Methyl-6-phytylquinol <=> delta-Tocopherol (R07503, EC 5.5.1.24). Catalysed by tocopherol cyclase: AFL94_11610.
6-Geranylgeranyl-2,3-dimethylbenzene-1,4-diol => gamma-Tocotrienol. gamma-Tocotrienol <=> 6-Geranylgeranyl-2,3-dimethylbenzene-1,4-diol (R10624, EC 5.5.1.24). Catalysed by tocopherol cyclase: AFL94_11610.
6-Geranylgeranyl-2-methylbenzene-1,4-diol => delta-Tocotrienol. delta-Tocotrienol <=> 6-Geranylgeranyl-2-methylbenzene-1,4-diol (R10623, EC 5.5.1.24). Catalysed by tocopherol cyclase: AFL94_11610.
2-Methoxy-6-all-trans-polyprenyl-1,4-benzoquinol => 5-Methoxy-2-methyl-3-(all-trans-polyprenyl)benzene-1,4-diol. S-Adenosyl-L-methionine + 2-Methoxy-6-all-trans-polyprenyl-1,4-benzoquinol <=> S-Adenosyl-L-homocysteine + 5-Methoxy-2-methyl-3-(all-trans-polyprenyl)benzene-1,4-diol (R09737, EC 2.1.1.201). Catalysed by demethylmenaquinone methyltransferase / 2-methoxy-6-polyprenyl-1,4-benzoquinol methylase: AFL94_00650.
Phylloquinone => Phylloquinol. Phylloquinone + NADH + H+ <=> Phylloquinol + NAD+ (R03816, EC 1.6.5.2). Catalysed by NAD(P)H dehydrogenase (quinone): AFL94_01370.
Menaquinone => Menaquinol. Menaquinone + H+ + NADH <=> Menaquinol + NAD+ (R02964, EC 1.6.5.2). Catalysed by NAD(P)H dehydrogenase (quinone): AFL94_01370.
2-Polyprenyl-6-methoxy-1,4-benzoquinone + S-Adenosyl-L-methionine <=> 2-Polyprenyl-3-methyl-6-methoxy-1,4-benzoquinone + S-Adenosyl-L-homocysteine (R08774). Catalysed by demethylmenaquinone methyltransferase / 2-methoxy-6-polyprenyl-1,4-benzoquinol methylase: AFL94_00650.
